One subsystem of bin_009 (David-Lee86/min-com-choc), a genome-scale metabolic model of an organism or community that the file does not name: 11 reactions and 13 genes.

reaction | equation | compartment | EC | gene rule | PMID
BioC | S-adenosyl-L-methionine + a malonyl-[acp] → a malonyl-[acp] methyl ester + S-adenosyl-L-homocysteine | cytosol | - | bin_009_contig12_87155_88432_- | -
3-oxo-glutaryl-[acp] methyl ester synthase | a malonyl-[acp] methyl ester + a malonyl-[acp] + H+ → a 3-oxoglutaryl-[acp] methyl ester + CO2 + a soluble [acyl-carrier protein] | cytosol | - | (bin_009_contig1_68666_69109_+) or (bin_009_contig1_69199_69867_+) | -
3-oxo-glutaryl-[acp] methyl ester reductase | a 3-oxoglutaryl-[acp] methyl ester + NADPH + H+ → a (3R)-3-hydroxyglutaryl-[acp] methyl ester + NADP+ | cytosol | - | (bin_009_contig26_6435_7178_+) or (bin_009_contig1_71086_71619_+) or (bin_009_contig21_145361_146188_-) or (bin_009_contig1_71658_71804_+) | -
RXN-11477 | a (3R)-3-hydroxyglutaryl-[acp] methyl ester → a (2E)-enoylglutaryl-[acp] methyl ester + H2O | cytosol | - | bin_009_contig15_239430_239906_- | -
RXN-11478 | a (2E)-enoylglutaryl-[acp] methyl ester + NADH + H+ → a glutaryl-[acp] methyl ester + NAD+ | cytosol | - | (bin_009_contig12_47762_48709_-) or (bin_009_contig12_23291_23644_-) or (bin_009_contig12_23668_24129_-) | -
RXN-11479 | a glutaryl-[acp] methyl ester + a malonyl-[acp] + H+ → a 3-oxopimeloyl-[acp] methyl ester + CO2 + a soluble [acyl-carrier protein] | cytosol | - | (bin_009_contig1_68666_69109_+) or (bin_009_contig1_69199_69867_+) | -
3-oxo-pimeloyl-[acp] methyl ester reductase | a 3-oxopimeloyl-[acp] methyl ester + NADPH + H+ → a (3R)-3-hydroxypimeloyl-[acp] methyl ester + NADP+ | cytosol | - | (bin_009_contig26_6435_7178_+) or (bin_009_contig1_71086_71619_+) or (bin_009_contig21_145361_146188_-) or (bin_009_contig1_71658_71804_+) | -
RXN-11481 | a (3R)-3-hydroxypimeloyl-[acp] methyl ester → a (2E)-enoylpimeloyl-[acp] methyl ester + H2O | cytosol | - | bin_009_contig15_239430_239906_- | -
RXN-11482 | a (2E)-enoylpimeloyl-[acp] methyl ester + NADH + H+ → a pimeloyl-[acp] methyl ester + NAD+ | cytosol | - | (bin_009_contig12_47762_48709_-) or (bin_009_contig12_23291_23644_-) or (bin_009_contig12_23668_24129_-) | -
BioH | a pimeloyl-[acp] methyl ester + H2O → a pimeloyl-[acp] + methanol + H+ | cytosol | - | bin_009_contig12_88447_89127_- | -
RXN-11484 | a pimeloyl-[acp] + L-alanine + H+ → (8S)-8-amino-7-oxononanoate + CO2 + a soluble [acyl-carrier protein] | cytosol | - | bin_009_contig12_89264_90355_- | -

Genes: bin_009_contig1_68666_69109_+, bin_009_contig1_69199_69867_+, bin_009_contig12_89264_90355_-, bin_009_contig12_88447_89127_-, bin_009_contig12_87155_88432_-, bin_009_contig15_239430_239906_-, bin_009_contig12_47762_48709_-, bin_009_contig12_23291_23644_-, bin_009_contig12_23668_24129_-, bin_009_contig26_6435_7178_+, bin_009_contig1_71086_71619_+, bin_009_contig21_145361_146188_-, bin_009_contig1_71658_71804_+

Subsystem: 8-amino-7-oxononanoate biosynthesis I